SRR9275343.asm1 (Gibbons-Lab/2021_microbiome_course_data): genome-scale metabolic model of an organism or community that the file does not name
File SRR9275343.asm1.xml.gz in the GitHub repository Gibbons-Lab/2021_microbiome_course_data.
Description: This model was built with CarveMe version 1.5.1

The model has 2103 reactions, 1350 metabolites and 525 genes. Metabolites by compartment: cytosol 874, extracellular space 242, periplasm 234.
The model file names no subsystems; reactions are grouped by the subsystem or pathway that their identifiers have in BiGG, VMH, KEGG or MetaCyc, so a group may be only a fragment of its pathway.

Subsystems (reactions, genes):
- Exchange and demand reactions: 244, 0
- Transport, Inner Membrane: 202, 95
- Transport: 167, 112
- Cofactor and Prosthetic Group Biosynthesis: 105, 69
- Alternate Carbon Metabolism: 97, 64
- Nucleotide Salvage Pathway: 93, 41
- Glycerophospholipid metabolism: 87, 8
- Transport, Outer Membrane Porin: 77, 2
- PHAs Metabolism: 68, 2
- Cell Envelope Biosynthesis: 46, 23
- Inorganic Ion Transport and Metabolism: 46, 42
- Transport, extracellular: 45, 27
- Reactions with no subsystem: 41, 25
- Amino Acid Metabolism: 40, 24
- Arginine and proline metabolism: 30, 19
- Methionine Metabolism: 29, 16
- Purine and Pyrimidine Biosynthesis: 28, 31
- Murein Recycling: 26, 9
- Glycolysis / Gluconeogenesis: 25, 26
- Fatty Acid Metabolism: 20, 9
- Tyrosine, Tryptophan, and Phenylalanine Metabolism: 20, 22
- Transport, Outer Membrane: 18, 0
- Valine, leucine, and isoleucine metabolism: 18, 16
- Cofactor and Prosthetic Group Metabolism: 17, 14
- Threonine and Lysine Metabolism: 16, 19
- Citric Acid Cycle: 14, 14
- Histidine metabolism: 14, 11
- Pentose phosphate pathway: 14, 13
- Cysteine Metabolism: 13, 12
- Amino acids and related molecules: 13, 9
- Nucleotide Metabolism: 13, 11
- Oxidative Phosphorylation: 13, 15
- Starch and sucrose metabolism: 13, 13
- Folate Metabolism: 13, 11
- ATP-driven transport: 12, 18
- Murein Biosynthesis: 11, 5
- Glycine and Serine Metabolism: 11, 15
- Butanoate metabolism: 10, 7
- Pyruvate metabolism: 10, 13
- Purine metabolism: 10, 7
- Alternate Carbon and Nitrogen source, Amines and Polyamines Metabolism: 10, 1
- Xenobiotic tolerance: 10, 1
- Membrane Lipid Metabolism: 8, 3
- Polyprenyl Metabolism: 8, 3
- Glutamate metabolism: 8, 15
- Metabolite Repair: 8, 2
- Alanine and Aspartate Metabolism: 7, 11
- Lipid Metabolism: 7, 4
- Fatty acid activation: 7, 5
- Transport, ABC system: 6, 11
- Carbohydrates and related molecules: 6, 4
- Nitrogen metabolism: 6, 5
- Glycine, serine and threonine metabolism: 6, 6
- Secondary transporters: 6, 4
- Iron uptake and metabolism: 6, 3
- Fructose and mannose metabolism: 5, 3
- Pentose and glucuronate interconversions: 5, 3
- Pyrimidine metabolism: 5, 4
- Folate biosynthesis: 5, 3
- Valine, leucine and isoleucine degradation: 5, 3
- Aromatic Compounds Degradation, B Ketoadipate pathway: 4, 1
- Lysine metabolism: 4, 3
- Methylglyoxal Metabolism: 4, 6
- Redox Metabolism: 4, 2
- Glyoxylate and dicarboxylate metabolism: 4, 3
- Glyoxylate Metabolism: 4, 2
- Sterol Biosynthesis: 4, 1
- Fatty acid synthesis: 4, 1
- Mannan Metabolism: 4, 1
- Xylan Metabolism: 4, 2
- Vitamins and Cofactor Biosynthesis: 4, 2
- Anaplerotic Reactions: 4, 4
- Thiamine metabolism: 4, 3
- Central Metabolism: 3, 4
- Amino acid metabolism: Valine, Leucine and Isoleucine biosynthesis: 3, 3
- Transport of unknown mechanism: 3, 1
- Purine metabolism (De novo): 3, 4
- Cell Envelope Biosynthesis, Cellulose Metabolism: 3, 1
- Aromatic Compound degradation: 3, 2
- Sulfur metabolism: 3, 0
- PEP-dependent transporter: 3, 2
- Galactose metabolism: 3, 2
- Inositol phosphate metabolism: 3, 2
- Nucleotides and nucleic acids: 3, 2
- Cell Wall/Membrane/Envelope Metabolism: 3, 2
- Ubiquinone and other terpenoid-quinone biosynthesis: 2, 0
- Benzoate degradation: 2, 1
- Riboflavin metabolism: 2, 3
- Selenoamino acid metabolism: 2, 2
- Lysine biosynthesis: 2, 2
- Nucleotides: 2, 2
- Stickland Reaction: 2, 3
- Glycerolipid metabolism: 2, 6
- Other Amino Acid Metabolism: 2, 3
- One carbon pool by folate: 2, 2
- NAD Metabolism: 2, 2
- Fatty Acid Degradation: 2, 5
- Energy Production and Conversion: 2, 1
- Lysine degradation: 2, 0
- Glucan Metabolism: 2, 2
- Terpenoid backbone biosynthesis: 2, 1
- Mannitol Metabolism: 2, 1
- Nicotinate and nicotinamide metabolism: 2, 1
- Biomass and maintenance functions: 2, 1
- TCA cycle: 2, 2
- Inorganic polyphosphates metabolism: 2, 1
- Aminosugar metabolism: 2, 2
- Pantothenate and CoA biosynthesis: 1, 0
- Aminosugars metabolism: 1, 1
- Amino acid metabolism: Cysteine and Methionine metabolism: 1, 2
- IMP Biosynthesis: 1, 2
- Phenylalanine, tyrosine and tryptophan biosynthesis: 1, 2
- Cofactor and Prosthetic Group Biosynthesis, Pantothenate and CoA Biosynthesis: 1, 1
- Alanine, aspartate and glutamate metabolism: 1, 1
- Cellulose Metabolism: 1, 1
- Carbon metabolism: 1, 0
- Heavy Metal Tolerance: 1, 1
- Alternate Carbon, Ascorbate and Aldarate Metabolism: 1, 1
- Pyrimidine catabolism: 1, 2
- Methionine Salvage: 1, 0
- Transport, solvent extrusion: 1, 1
- Methane metabolism: 1, 1
- Cholesterol metabolism: 1, 2
- Putative Transporters: 1, 1
- Sulfite metabolism: 1, 0
- Citrate cycle (TCA cycle): 1, 1
- Lipids: 1, 1
- Fatty acid elongation: 1, 1
- L-alpha-aminoadipic acid (L-AAA) biosynthesis: 1, 0
- Laminarine Metabolism: 1, 2
- Cysteine and methionine metabolism: 1, 0
- Cofactor biosynthesis: Folate biosynthesis: 1, 1
- beta-Alanine metabolism: 1, 1
- Other: 1, 0
- NO3 transport: 1, 0
- ORN transport: 1, 1
- Vitamin B6 metabolism: 1, 0
- Aromatic Acid Breakdown: 1, 0
- Phenylalanine metabolism: 1, 0
- Pyruvate metabolism/TCA Reactions: 1, 1
- Calvin cycle/Pentose phosphate pathway: 1, 1
- Propanoate metabolism: 1, 2
- CoA Biosynthesis: 1, 1
- Translation: 1, 2
- Raffinose Metabolism: 1, 1
- Alternate Carbon source: 1, 1
- Oxidoreduction of electron transfer metabolites: 1, 1
- MAL transport: 1, 0
- Sulfur Cysteine and methionine metabolism: 1, 0
- Thiamin Biosynthesis: 1, 1
- Tryptophan metabolism: 1, 4
- Peptidoglycan Metabolism: 1, 1
- Channel-type facilitator: 1, 1
- Coenzymes and prosthetic groups: 1, 0
- ROS Detoxification: 1, 0

Biomass reaction Biomass reaction: 0.000223 10-Formyltetrahydrofolate + 0.513689 L-Alanine + 0.000223 S-Adenosyl-L-methionine + 0.295792 L-Arginine + 0.241055 L-Asparagine + 0.241055 L-Aspartate + 54.1248 ATP + 0.005205 Calcium + 0.005205 Chloride + 0.000576 Coenzyme A + 0.0001 Co2+ + 0.133508 CTP + 0.000709 Copper + 0.09158 L-Cysteine + 0.026166 DATP + 0.027017 DCTP + 0.027017 DGTP + 0.026166 DTTP + 0.000223 Flavin adenine dinucleotide oxidized + 0.006715 Fe2+ + 0.007808 Iron (Fe3+) + 0.26316 L-Glutamine + 0.26316 L-Glutamate + 0.612638 Glycine + 0.215096 GTP + 48.6015 H2O + 0.094738 L-Histidine + 0.290529 L-Isoleucine + 0.195193 Potassium + 0.450531 L-Leucine + 0.343161 L-Lysine + 0.153686 L-Methionine + 0.008675 Magnesium + 0.000223 5,10-Methylenetetrahydrofolate + 0.000691 Manganese + 0.0001 Menaquinol 8 + 0.001831 Nicotinamide adenine dinucleotide + 0.000447 Nicotinamide adenine dinucleotide phosphate + 0.185265 L-Phenylalanine + 0.221055 L-Proline + 0.000223 Pyridoxal 5'-phosphate + 0.000223 Riboflavin C17H20N4O6 + 0.215792 L-Serine + 0.004338 Sulfate + 0.000223 5,6,7,8-Tetrahydrofolate + 0.000223 Thiamine diphosphate + 0.253687 L-Threonine + 0.056843 L-Tryptophan + 0.137896 L-Tyrosine + 0.1 Undecaprenyl-diphospho-N-acetylmuramoyl-(N-acetylglucosamine)-L-ala-D-glu-meso-2,6-diaminopimeloyl-D-ala-D-ala + 0.144104 UTP + 0.423162 L-Valine + 0.000341 Zinc => 53.95 ADP + 53.95 H+ + 53.9457 Phosphate + 0.773903 Diphosphate